miCZ_H (jdtibochab/sensitivityAnalysis): iRC1080:Glycerophospholipid metabolism
Organism: an organism or community that the file does not name
13 reactions and 1 gene.

1. Phosphatidylethanolamine N-methyltransferase (18:0/18:1(9Z)), EC 2.1.1.17
   S-Adenosyl-L-methionine + phosphatidylethanolamine (18:0/18:1(9Z)) => S-Adenosyl-L-homocysteine + H+ + 1-Phosphatidyl-N-methylethanolamine (18:0/18:1(9Z))  (cytoplasm)
   Genes: maker_Scaffold_1377-augustus-gene-0.68
   KEGG R02056

2. Phosphatidylethanolamine N-methyltransferase (18:0/18:2(9Z,12Z))
   S-Adenosyl-L-methionine + phosphatidylethanolamine (18:0/18:2(9Z,12Z)) => S-Adenosyl-L-homocysteine + H+ + 1-Phosphatidyl-N-methylethanolamine (18:0/18:2(9Z,12Z))  (cytoplasm)
   Genes: maker_Scaffold_1377-augustus-gene-0.68
   KEGG R02056

3. Phosphatidylethanolamine N-methyltransferase (18:0/18:3(5Z,12Z,15Z))
   S-Adenosyl-L-methionine + phosphatidylethanolamine (18:0/18:3(5Z,9Z,12Z)) => S-Adenosyl-L-homocysteine + H+ + 1-Phosphatidyl-N-methylethanolamine (18:0/18:3(5Z,9Z,12Z))  (cytoplasm)
   Genes: maker_Scaffold_1377-augustus-gene-0.68
   KEGG R02056

4. Phosphatidylethanolamine N-methyltransferase (18:0/18:4(5Z,9Z,12Z,15Z))
   S-Adenosyl-L-methionine + phosphatidylethanolamine (18:0/18:4(5Z,9Z,12Z,15Z)) => S-Adenosyl-L-homocysteine + H+ + 1-Phosphatidyl-N-methylethanolamine (18:0/18:4(5Z,9Z,12Z,15Z))  (cytoplasm)
   Genes: maker_Scaffold_1377-augustus-gene-0.68
   KEGG R02056

5. Phosphatidylethanolamine N-methyltransferase (18:1(11Z)/18:1(9Z))
   S-Adenosyl-L-methionine + phosphatidylethanolamine (18:1(11Z)/18:1(9Z)) => S-Adenosyl-L-homocysteine + H+ + 1-Phosphatidyl-N-methylethanolamine (18:1(11Z)/18:1(9Z))  (cytoplasm)
   Genes: maker_Scaffold_1377-augustus-gene-0.68
   KEGG R02056

6. Phosphatidylethanolamine N-methyltransferase (18:1(11Z)/18:2(9Z,12Z))
   S-Adenosyl-L-methionine + phosphatidylethanolamine (18:1(11Z)/18:2(9Z,12Z)) => S-Adenosyl-L-homocysteine + H+ + 1-Phosphatidyl-N-methylethanolamine (18:1(11Z)/18:2(9Z,12Z))  (cytoplasm)
   Genes: maker_Scaffold_1377-augustus-gene-0.68
   KEGG R02056

7. Phosphatidylethanolamine N-methyltransferase (18:1(11Z)/18:3(5Z,12Z,15Z))
   S-Adenosyl-L-methionine + phosphatidylethanolamine (18:1(11Z)/18:3(5Z,9Z,12Z)) => S-Adenosyl-L-homocysteine + H+ + 1-Phosphatidyl-N-methylethanolamine (18:1(11Z)/18:3(5Z,9Z,12Z))  (cytoplasm)
   Genes: maker_Scaffold_1377-augustus-gene-0.68
   KEGG R02056

8. Phosphatidylethanolamine N-methyltransferase (18:1(11Z)/18:4(5Z,9Z,12Z,15Z))
   S-Adenosyl-L-methionine + phosphatidylethanolamine (18:1(11Z)/18:4(5Z,9Z,12Z,15Z)) => S-Adenosyl-L-homocysteine + H+ + 1-Phosphatidyl-N-methylethanolamine (18:1(11Z)/18:4(5Z,9Z,12Z,15Z))  (cytoplasm)
   Genes: maker_Scaffold_1377-augustus-gene-0.68
   KEGG R02056

9. Phosphatidylethanolamine N-methyltransferase (18:1(9Z)/18:1(9Z))
   S-Adenosyl-L-methionine + phosphatidylethanolamine (18:1(9Z)/18:1(9Z)) => S-Adenosyl-L-homocysteine + H+ + 1-Phosphatidyl-N-methylethanolamine (18:1(9Z)/18:1(9Z))  (cytoplasm)
   Genes: maker_Scaffold_1377-augustus-gene-0.68
   KEGG R02056

10. Phosphatidylethanolamine N-methyltransferase (18:1(9Z)/18:2(9Z,12Z))
   S-Adenosyl-L-methionine + phosphatidylethanolamine (18:1(9Z)/18:2(9Z,12Z)) => S-Adenosyl-L-homocysteine + H+ + 1-Phosphatidyl-N-methylethanolamine (18:1(9Z)/18:2(9Z,12Z))  (cytoplasm)
   Genes: maker_Scaffold_1377-augustus-gene-0.68
   KEGG R02056

11. Phosphatidylethanolamine N-methyltransferase (18:1(9Z)/18:3(5Z,12Z,15Z))
   S-Adenosyl-L-methionine + phosphatidylethanolamine (18:1(9Z)/18:3(5Z,9Z,12Z)) => S-Adenosyl-L-homocysteine + H+ + 1-Phosphatidyl-N-methylethanolamine (18:1(9Z)/18:3(5Z,9Z,12Z))  (cytoplasm)
   Genes: maker_Scaffold_1377-augustus-gene-0.68
   KEGG R02056

12. Phosphatidylethanolamine N-methyltransferase (18:1(9Z)/18:4(5Z,9Z,12Z,15Z))
   S-Adenosyl-L-methionine + phosphatidylethanolamine (18:1(9Z)/18:4(5Z,9Z,12Z,15Z)) => S-Adenosyl-L-homocysteine + H+ + 1-Phosphatidyl-N-methylethanolamine (18:1(9Z)/18:4(5Z,9Z,12Z,15Z))  (cytoplasm)
   Genes: maker_Scaffold_1377-augustus-gene-0.68
   KEGG R02056

13. Phosphatidylethanolamine N-methyltransferase (18:2(9Z,12Z)/18:3(5Z,12Z,15Z))
   S-Adenosyl-L-methionine + phosphatidylethanolamine (18:2(9Z,12Z)/18:3(5Z,9Z,12Z)) => S-Adenosyl-L-homocysteine + H+ + 1-Phosphatidyl-N-methylethanolamine (18:2(9Z,12Z)/18:3(5Z,9Z,12Z))  (cytoplasm)
   Genes: maker_Scaffold_1377-augustus-gene-0.68
   KEGG R02056